# De Novo Triacylglycerol Biosynthesis TG(24:1(15Z)/20:4(5Z,8Z,11Z,14Z)/22:2(13Z,16Z)) (SMP0024002, PW024877)

Organism: Homo sapiens
Category: Metabolic

## Description
A triglyceride (TG, triacylglycerol, TAG, or triacylglyceride) is an ester derived from glycerol and three fatty acids. Triglycerides are the main constituents of body fat in humans and other animals, as well as vegetable fat. They are also present in the blood to enable the bidirectional transference of adipose fat and blood glucose from the liver, and are a major component of human skin oils. (Wikipedia) De novo biosynthesis of triglycerides is also known as the phosphatidic acid pathway, and it is mainly associated with the liver and adipose tissue. All membrane-localized enzymes are coloured dark green in the image. First, dihydroxyacetone phosphate (or glycerone phosphate) from glycolysis is used by the cytosolic enzyme glycerol-3-phosphate dehydrogenase [NAD(+)] to synthesize sn-glycerol 3-phosphate. Second, the mitochondrial outer membrane enzyme glycerol-3-phosphate acyltransferase esterifies an acyl-group to the sn-1 position of sn-glycerol 3-phosphate to form 1-acyl-sn-glycerol 3-phosphate (lysophosphatidic acid or LPA). The next three steps are localized to the endoplasmic reticulum membrane. The enzyme 1-acyl-sn-glycerol-3-phosphate acyltransferase converts LPA into phosphatidic acid (1,2-diacyl-sn-glycerol 3-phosphate) by esterifying an acyl-group to the sn-2 position of the glycerol backbone. Next, magnesium-dependent phosphatidate phosphatase catalyzes the conversion of phosphatidic acid into diacylglycerol. Last, the enzyme diacylglycerol O-acyltransferase synthesizes triacylglycerol from diacylglycerol and a fatty acyl-CoA.

## Reactions
1. NADH + Dihydroxyacetone phosphate + Hydrogen Ion => NAD + Glycerol 3-phosphate; catalyst: Glycerol-3-phosphate dehydrogenase [NAD(+)], cytoplasmic (GPD1)
2. Nervonoyl-CoA + Glycerol 3-phosphate => Coenzyme A + LPA(24:1(15Z)/0:0); catalyst: Glycerol-3-phosphate acyltransferase 1, mitochondrial (GPAM)
3. Arachidonyl-CoA + LPA(24:1(15Z)/0:0) => Coenzyme A + PA(24:1(15Z)/20:4(5Z,8Z,11Z,14Z)); catalyst: 1-acyl-sn-glycerol-3-phosphate acyltransferase alpha (AGPAT1)
4. Water + PA(24:1(15Z)/20:4(5Z,8Z,11Z,14Z)) => Phosphate + DG(24:1(15Z)/20:4(5Z,8Z,11Z,14Z)/0:0); catalyst: Phosphatidate phosphatase LPIN1 (LPIN1)
5. Docosadienoyl-CoA + DG(24:1(15Z)/20:4(5Z,8Z,11Z,14Z)/0:0) => Coenzyme A + TG(24:1(15Z)/20:4(5Z,8Z,11Z,14Z)/22:2(13Z,16Z)); catalyst: Diacylglycerol O-acyltransferase 1 (DGAT1)

## Linked pathways
Glycolysis via Dihydroxyacetone phosphate

## Proteins
Glycerol-3-phosphate acyltransferase 1, mitochondrial (GPAM, Q9HCL2); Glycerol-3-phosphate dehydrogenase [NAD(+)], cytoplasmic (GPD1, P21695); 1-acyl-sn-glycerol-3-phosphate acyltransferase alpha (AGPAT1, Q99943); Diacylglycerol O-acyltransferase 1 (DGAT1, O75907); Phosphatidate phosphatase LPIN1 (LPIN1, Q14693)

## Metabolites
Arachidonyl-CoA; Coenzyme A; DG(24:1(15Z)/20:4(5Z,8Z,11Z,14Z)/0:0); Dihydroxyacetone phosphate; Docosadienoyl-CoA; Glycerol 3-phosphate; Hydrogen Ion; LPA(24:1(15Z)/0:0); NAD; NADH; Nervonoyl-CoA; PA(24:1(15Z)/20:4(5Z,8Z,11Z,14Z)); Phosphate; TG(24:1(15Z)/20:4(5Z,8Z,11Z,14Z)/22:2(13Z,16Z)); Water

## References
PMID 18238778, PMID 21873652, PMID 16214399, PMID 8944226, PMID 24549054, PMID 7772607, PMID 14702039, PMID 17974005